A KEGG organism pathway
Organism: Rhodopseudomonas palustris CGA009 (Prokaryotes > Bacteria > Alphaproteobacteria > Rhodopseudomonas)
Genes are placed on KEGG's reference pathway by orthology. The organism may not use every step.

Reaction sequence 1
1) Acetyl-CoA + Oxaloacetate <=> Citrate. Citrate + CoA <=> Acetyl-CoA + H2O + Oxaloacetate (R00351, EC 2.3.3.1). Catalysed by citrate synthase: gltA (TX73_015065).
2) Citrate <=> Isocitrate. Citrate <=> cis-Aconitate + H2O (R01325, EC 4.2.1.3). Catalysed by aconitate hydratase: acnA (TX73_001045). Then: Isocitrate <=> cis-Aconitate + H2O (R01900, EC 4.2.1.3). Catalysed by aconitate hydratase: acnA. Alternatively: Citrate <=> Isocitrate (R01324, EC 4.2.1.3). Catalysed by aconitate hydratase: acnA.
3) Isocitrate => 2-Oxoglutarate. Isocitrate + NADP+ <=> Oxalosuccinate + NADPH + H+ (R01899, EC 1.1.1.42). Catalysed by isocitrate dehydrogenase: TX73_019855. Then: Oxalosuccinate <=> 2-Oxoglutarate + CO2 (R00268, EC 1.1.1.42). Catalysed by isocitrate dehydrogenase: TX73_019855. Alternatively: Isocitrate + NADP+ <=> 2-Oxoglutarate + CO2 + NADPH + H+ (R00267, EC 1.1.1.42). Catalysed by isocitrate dehydrogenase: TX73_019855.
4) 2-Oxoglutarate + Enzyme N6-(lipoyl)lysine => [Dihydrolipoyllysine-residue succinyltransferase] S-succinyldihydrolipoyllysine. 2-Oxoglutarate + Thiamin diphosphate <=> 3-Carboxy-1-hydroxypropyl-ThPP + CO2 (R00621, EC 1.2.4.2). Catalysed by 2-oxoglutarate dehydrogenase E1 component: TX73_000980. Then: 3-Carboxy-1-hydroxypropyl-ThPP + Enzyme N6-(lipoyl)lysine <=> [Dihydrolipoyllysine-residue succinyltransferase] S-succinyldihydrolipoyllysine + Thiamin diphosphate (R03316, EC 1.2.4.2). Catalysed by 2-oxoglutarate dehydrogenase E1 component: TX73_000980. Alternatively: 2-Oxoglutarate + Enzyme N6-(lipoyl)lysine <=> [Dihydrolipoyllysine-residue succinyltransferase] S-succinyldihydrolipoyllysine + CO2 (R01700, EC 1.2.4.2). Catalysed by 2-oxoglutarate dehydrogenase E1 component: TX73_000980.
5) [Dihydrolipoyllysine-residue succinyltransferase] S-succinyldihydrolipoyllysine <=> Succinyl-CoA + Enzyme N6-(dihydrolipoyl)lysine. Succinyl-CoA + Enzyme N6-(dihydrolipoyl)lysine <=> CoA + [Dihydrolipoyllysine-residue succinyltransferase] S-succinyldihydrolipoyllysine (R02570, EC 2.3.1.61). Catalysed by 2-oxoglutarate dehydrogenase E2 component (dihydrolipoamide succinyltransferase): odhB (TX73_000975).
6) Enzyme N6-(dihydrolipoyl)lysine <=> Enzyme N6-(lipoyl)lysine. Enzyme N6-(dihydrolipoyl)lysine + NAD+ <=> Enzyme N6-(lipoyl)lysine + NADH + H+ (R07618, EC 1.8.1.4). Catalysed by dihydrolipoyl dehydrogenase: lpdA (TX73_000960), lpdA (TX73_014835).
Alternative to steps 4-5: 2-Oxoglutarate <=> Succinyl-CoA. 2 Reduced ferredoxin + Succinyl-CoA + CO2 + 2 H+ <=> 2 Oxidized ferredoxin + 2-Oxoglutarate + CoA (R01197, EC 1.2.7.11, 1.2.7.3). Catalysed by 2-oxoglutarate/2-oxoacid ferredoxin oxidoreductase subunit alpha: TX73_006295; 2-oxoglutarate/2-oxoacid ferredoxin oxidoreductase subunit beta: TX73_006300; 2-oxoglutarate ferredoxin oxidoreductase subunit gamma: TX73_006305.
7) Succinyl-CoA <=> Succinate. ATP + Succinate + CoA <=> ADP + Orthophosphate + Succinyl-CoA (R00405, EC 6.2.1.5). Catalysed by succinyl-CoA synthetase alpha subunit: sucD (TX73_000985); succinyl-CoA synthetase beta subunit: sucC (TX73_000990). Alternatively: Succinyl-CoA + Acetate <=> Acetyl-CoA + Succinate (R10343, EC 2.8.3.18). Catalysed by succinyl-CoA:acetate CoA-transferase: TX73_002780.
8) Succinate <=> Fumarate. Quinone + Succinate <=> Hydroquinone + Fumarate (R02164, EC 1.3.5.1). Catalysed by succinate dehydrogenase flavoprotein subunit: sdhA (TX73_001125); succinate dehydrogenase iron-sulfur subunit: TX73_001120; succinate dehydrogenase cytochrome b subunit: sdhC (TX73_001135); succinate dehydrogenase membrane anchor subunit: sdhD (TX73_001130).
9) Fumarate <=> (S)-Malate. (S)-Malate <=> Fumarate + H2O (R01082, EC 4.2.1.2). Catalysed by fumarate hydratase, class I: TX73_020085; fumarate hydratase, class II: fumC (TX73_006820), fumC (TX73_018130).
10) (S)-Malate => Oxaloacetate. (S)-Malate + NAD+ <=> Oxaloacetate + NADH + H+ (R00342, EC 1.1.1.37). Catalysed by malate dehydrogenase: mdh (TX73_000995). Alternatively: (S)-Malate + Quinone <=> Oxaloacetate + Hydroquinone (R00361, EC 1.1.5.4). Catalysed by malate dehydrogenase (quinone): mqo (TX73_006835).

Reaction sequence 2
1) Pyruvate + Thiamin diphosphate => 2-(alpha-Hydroxyethyl)thiamine diphosphate. Pyruvate + Thiamin diphosphate <=> 2-(alpha-Hydroxyethyl)thiamine diphosphate + CO2 (R00014, EC 1.2.4.1). Catalysed by pyruvate dehydrogenase E1 component subunit alpha: pdhA (TX73_014855); pyruvate dehydrogenase E1 component subunit beta: TX73_014850.
2) 2-(alpha-Hydroxyethyl)thiamine diphosphate + Enzyme N6-(lipoyl)lysine <=> [Dihydrolipoyllysine-residue acetyltransferase] S-acetyldihydrolipoyllysine + Thiamin diphosphate (R03270, EC 1.2.4.1). Catalysed by pyruvate dehydrogenase E1 component subunit alpha: pdhA; pyruvate dehydrogenase E1 component subunit beta: TX73_014850.
3) [Dihydrolipoyllysine-residue acetyltransferase] S-acetyldihydrolipoyllysine <=> Acetyl-CoA + Enzyme N6-(dihydrolipoyl)lysine. Acetyl-CoA + Enzyme N6-(dihydrolipoyl)lysine <=> CoA + [Dihydrolipoyllysine-residue acetyltransferase] S-acetyldihydrolipoyllysine (R02569, EC 2.3.1.12). Catalysed by pyruvate dehydrogenase E2 component (dihydrolipoyllysine-residue acetyltransferase): TX73_014840.
Alternative to steps 1-3: Pyruvate => Acetyl-CoA. Pyruvate + CoA + NAD+ <=> Acetyl-CoA + CO2 + NADH + H+ (R00209, EC 1.2.1.104). Catalysed by pyruvate dehydrogenase E1 component subunit alpha: pdhA; pyruvate dehydrogenase E1 component subunit beta: TX73_014850; dihydrolipoyl dehydrogenase: lpdA; pyruvate dehydrogenase E2 component (dihydrolipoyllysine-residue acetyltransferase): TX73_014840. Alternatively: 2 Reduced ferredoxin + Acetyl-CoA + CO2 + 2 H+ <=> 2 Oxidized ferredoxin + Pyruvate + CoA (R01196, EC 1.2.7.1, 1.2.7.11). Catalysed by 2-oxoglutarate/2-oxoacid ferredoxin oxidoreductase subunit alpha: TX73_006295; 2-oxoglutarate/2-oxoacid ferredoxin oxidoreductase subunit beta: TX73_006300; pyruvate-ferredoxin/flavodoxin oxidoreductase: TX73_024525. Alternatively: Pyruvate + CoA + Oxidized flavodoxin <=> Acetyl-CoA + CO2 + Reduced flavodoxin (R10866, EC 1.2.8.1). Catalysed by pyruvate-ferredoxin/flavodoxin oxidoreductase: TX73_024525.
4) Enzyme N6-(dihydrolipoyl)lysine <=> Enzyme N6-(lipoyl)lysine. Reaction R07618 (lpdA), as in step 6 of reaction sequence 1.

Further reactions
Oxaloacetate => Phosphoenolpyruvate. ATP + Oxaloacetate <=> ADP + Phosphoenolpyruvate + CO2 (R00341, EC 4.1.1.49). Catalysed by phosphoenolpyruvate carboxykinase (ATP): TX73_001865.

Compounds on the reference map, across all species
Pyruvate; Acetyl-CoA; 2-Oxoglutarate; Oxaloacetate; Succinate; Thiamin diphosphate; Phosphoenolpyruvate; Succinyl-CoA; Fumarate; (S)-Malate; Citrate; Isocitrate; cis-Aconitate; 2-(alpha-Hydroxyethyl)thiamine diphosphate; Oxalosuccinate; 3-Carboxy-1-hydroxypropyl-ThPP; Enzyme N6-(lipoyl)lysine; Enzyme N6-(dihydrolipoyl)lysine; [Dihydrolipoyllysine-residue succinyltransferase] S-succinyldihydrolipoyllysine; [Dihydrolipoyllysine-residue acetyltransferase] S-acetyldihydrolipoyllysine

Name of this pathway: Citrate cycle (TCA cycle) - Rhodopseudomonas palustris CGA009
KEGG pathway rpa00020
Class: Metabolism > Carbohydrate metabolism

The citrate cycle (TCA cycle, Krebs cycle) is an important aerobic pathway for the final steps of the oxidation of carbohydrates and fatty acids. The cycle starts with acetyl-CoA, the activated form of acetate, derived from glycolysis and pyruvate oxidation for carbohydrates and from beta oxidation of fatty acids. The two-carbon acetyl group in acetyl-CoA is transferred to the four-carbon compound of oxaloacetate to form the six-carbon compound of citrate. In a series of reactions two carbons in citrate are oxidized to CO2 and the reaction pathway supplies NADH for use in the oxidative phosphorylation and other metabolic processes. The pathway also supplies important precursor metabolites including 2-oxoglutarate. At the end of the cycle the remaining four-carbon part is transformed back to oxaloacetate. According to the genome sequence data, many organisms seem to lack genes for the full cycle, but contain genes for specific segments.

Modules complete in this genome
Citrate cycle, first carbon oxidation, oxaloacetate => 2-oxoglutarate (M00010)
Citrate cycle, second carbon oxidation, 2-oxoglutarate => oxaloacetate (M00011)
Gluconeogenesis, oxaloacetate => fructose-6P (M00003)
Citrate cycle (TCA cycle, Krebs cycle) (M00009)
Pyruvate oxidation, pyruvate => acetyl-CoA (M00307)

Related pathways
Glycolysis / Gluconeogenesis; Ascorbate and aldarate metabolism; Fatty acid biosynthesis; Fatty acid degradation; Oxidative phosphorylation; Arginine biosynthesis; Alanine, aspartate and glutamate metabolism; Valine, leucine and isoleucine degradation; Tyrosine metabolism; D-Amino acid metabolism; Glyoxylate and dicarboxylate metabolism
